Glutathione metabolism - Cellulomonas sp. ATA003
KEGG pathway cela00480
Organism: Cellulomonas sp. ATA003 (Prokaryotes > Bacteria > Actinomycetota > Cellulomonas)
Derived from the reference map by orthology, which does not show that the pathway is active here.
Only part of this genome's gene assignments is listed here.
Class: Metabolism > Metabolism of other amino acids

Reactions:
- Cys-Gly => Glycine + L-Cysteine. Cys-Gly + H2O <=> L-Cysteine + Glycine (R00899, EC 3.4.11.2). Catalysed by aminopeptidase N: pepN (REH70_05865).
- R-S-Cysteinylglycine => S-Substituted L-cysteine + Glycine. R-S-Cysteinylglycine + H2O <=> S-Substituted L-cysteine + Glycine (R04951, EC 3.4.11.2). Catalysed by aminopeptidase N: pepN.
